One subsystem of Path2Models BMID000000142064, a genome-scale metabolic model of Streptococcus salivarius (strain JIM8777): 6 reactions and 5 genes.
The model assigns no subsystems; reactions are grouped by the KEGG pathway of their KEGG reaction, so a group may be only a fragment of its pathway. Arrows are two-way because the pipeline did not curate directions.

- H2O + R-S-Cysteinylglycine <=> S-alkyl-L-cysteine + glycine in the intracellular. R04951 (EC 3.4.11.1, 3.4.11.2, 3.4.11.23, 3.4.13.-), encoded by SALIVA_RS05325 [SALIVA_1090].
- H2O + L-cysteinylglycine <=> glycine + L-cysteine zwitterion in the intracellular. L-cysteinylglycine dipeptidase (EC 3.4.11.1, 3.4.11.2, 3.4.11.23, 3.4.13.-, 3.4.13.18, 3.4.13.3), encoded by SALIVA_RS05325 [SALIVA_1090].
- H(+) + L-gamma-glutamyl-L-cysteinate(1-) + ADP + phosphate <=> ATP + L-cysteine zwitterion + L-glutamate in the intracellular. L-glutamate:L-cysteine gamma-ligase (ADP-forming) (EC 6.3.2.2), encoded by gshAB [SALIVA_1480].
- CO(2) + 2-oxoglutarate + NADPH <=> NADP(+) + isocitrate(3-) in the intracellular. Isocitrate:NADP+ oxidoreductase (decarboxylating) (EC 1.1.1.42), encoded by icd [SALIVA_0802].
- H(+) + glutathione disulfide(2-) + NADPH <=> NADP(+) + 2 glutathione in the intracellular. glutathione:NADP+ oxidoreductase (EC 1.6.4.2, 1.8.1.7), encoded by gorA [SALIVA_0384].
- hydrogen peroxide + 2 glutathione <=> glutathione disulfide(2-) + 2 H2O in the intracellular. glutathione:hydrogen-peroxide oxidoreductase (EC 1.11.1.9), encoded by SALIVA_RS06700 [SALIVA_1372].

Subsystem: Glutathione metabolism